# Biosynthesis of amino acids - Sideroxyarcus emersonii
KEGG pathway seme01230
Organism: Sideroxyarcus emersonii (Prokaryotes > Bacteria > Betaproteobacteria > Sideroxyarcus)
Genes are placed on KEGG's reference pathway by orthology. The organism may not use every step.
Class: Pathway map

This map presents a modular architecture of the biosynthesis pathways of twenty amino acids, which may be viewed as consisting of the core part and its extensions. The core part is the KEGG module for conversion of three-carbon compounds from glyceraldehyde-3P to pyruvate, together with the pathways around serine and glycine. This KEGG module is the most conserved one in the KEGG MODULE database and is found in almost all the completely sequenced genomes. The extensions are the pathways containing the reaction modules RM001, RM033, RM032, and RM002 for biosynthesis of branched-chain amino acids (left) and basic amino acids (bottom), and the pathways for biosynthesis of histidine and aromatic amino acids (top right). It is interesting to note that the so-called essential amino acids that cannot be synthesized in human and other organisms generally appear in these extensions. Furthermore, the bottom extension of basic amino acids appears to be most divergent containing multiple pathways for lysine biosynthesis and multiple gene sets for arginine biosynthesis.

Valine/isoleucine biosynthesis, pyruvate => valine / 2-oxobutanoate => isoleucine (module M00019, complete in this genome)
1. Pyruvate => (S)-2-Acetolactate. (S)-2-Acetolactate + CO2 <=> 2 Pyruvate (R00226, EC 2.2.1.6). Catalysed by acetolactate synthase I/II/III large subunit: MIZ01_0508, MIZ01_2142; acetolactate synthase I/III small subunit: MIZ01_2141.
2. (S)-2-Acetolactate <=> 3-Hydroxy-3-methyl-2-oxobutanoic acid (R05071, EC 1.1.1.86). Catalysed by ketol-acid reductoisomerase: MIZ01_2140.
3. 3-Hydroxy-3-methyl-2-oxobutanoic acid => (R)-2,3-Dihydroxy-3-methylbutanoate. (R)-2,3-Dihydroxy-3-methylbutanoate + NADP+ <=> 3-Hydroxy-3-methyl-2-oxobutanoic acid + NADPH + H+ (R04440, EC 1.1.1.86). Catalysed by ketol-acid reductoisomerase: MIZ01_2140.
Alternative to steps 2-3: (S)-2-Acetolactate => (R)-2,3-Dihydroxy-3-methylbutanoate. (R)-2,3-Dihydroxy-3-methylbutanoate + NADP+ <=> (S)-2-Acetolactate + NADPH + H+ (R04439, EC 1.1.1.86). Catalysed by ketol-acid reductoisomerase: MIZ01_2140.
4. (R)-2,3-Dihydroxy-3-methylbutanoate => 3-Methyl-2-oxobutanoic acid. (R)-2,3-Dihydroxy-3-methylbutanoate <=> 3-Methyl-2-oxobutanoic acid + H2O (R04441, EC 4.2.1.9). Catalysed by dihydroxy-acid dehydratase: MIZ01_2464.
5. 3-Methyl-2-oxobutanoic acid <=> L-Valine. L-Valine + 2-Oxoglutarate <=> 3-Methyl-2-oxobutanoic acid + L-Glutamate (R01214, EC 2.6.1.42). Catalysed by branched-chain amino acid aminotransferase: MIZ01_1852.
6. New starting compound: 2-Oxobutanoate => (S)-2-Aceto-2-hydroxybutanoate. Pyruvate + 2-Oxobutanoate <=> (S)-2-Aceto-2-hydroxybutanoate + CO2 (R08648, EC 2.2.1.6). Catalysed by acetolactate synthase I/II/III large subunit: MIZ01_0508, MIZ01_2142; acetolactate synthase I/III small subunit: MIZ01_2141.
7. (S)-2-Aceto-2-hydroxybutanoate <=> (R)-3-Hydroxy-3-methyl-2-oxopentanoate (R05069, EC 1.1.1.86). Catalysed by ketol-acid reductoisomerase: MIZ01_2140.
8. (R)-3-Hydroxy-3-methyl-2-oxopentanoate => (R)-2,3-Dihydroxy-3-methylpentanoate. (R)-2,3-Dihydroxy-3-methylpentanoate + NADP+ <=> (R)-3-Hydroxy-3-methyl-2-oxopentanoate + NADPH + H+ (R05068, EC 1.1.1.86). Catalysed by ketol-acid reductoisomerase: MIZ01_2140.
9. (R)-2,3-Dihydroxy-3-methylpentanoate => (S)-3-Methyl-2-oxopentanoic acid. (R)-2,3-Dihydroxy-3-methylpentanoate <=> (S)-3-Methyl-2-oxopentanoic acid + H2O (R05070, EC 4.2.1.9). Catalysed by dihydroxy-acid dehydratase: MIZ01_2464.
10. (S)-3-Methyl-2-oxopentanoic acid <=> L-Isoleucine. L-Isoleucine + 2-Oxoglutarate <=> (S)-3-Methyl-2-oxopentanoic acid + L-Glutamate (R02199, EC 2.6.1.42). Catalysed by branched-chain amino acid aminotransferase: MIZ01_1852.

Lysine biosynthesis, succinyl-DAP pathway, aspartate => lysine (module M00016, complete in this genome)
1. L-Aspartate => 4-Phospho-L-aspartate. ATP + L-Aspartate <=> ADP + 4-Phospho-L-aspartate (R00480, EC 2.7.2.4). Catalysed by aspartate kinase: MIZ01_1304.
2. 4-Phospho-L-aspartate => L-Aspartate 4-semialdehyde. L-Aspartate 4-semialdehyde + Orthophosphate + NADP+ <=> 4-Phospho-L-aspartate + NADPH + H+ (R02291, EC 1.2.1.11). Catalysed by aspartate-semialdehyde dehydrogenase: MIZ01_1875.
3. L-Aspartate 4-semialdehyde => (2S,4S)-4-Hydroxy-2,3,4,5-tetrahydrodipicolinate. L-Aspartate 4-semialdehyde + Pyruvate <=> (2S,4S)-4-Hydroxy-2,3,4,5-tetrahydrodipicolinate + H2O (R10147, EC 4.3.3.7). Catalysed by 4-hydroxy-tetrahydrodipicolinate synthase: MIZ01_2037.
4. (2S,4S)-4-Hydroxy-2,3,4,5-tetrahydrodipicolinate => 2,3,4,5-Tetrahydrodipicolinate. 2,3,4,5-Tetrahydrodipicolinate + NAD+ + H2O <=> (2S,4S)-4-Hydroxy-2,3,4,5-tetrahydrodipicolinate + NADH + H+ (R04198, EC 1.17.1.8). Catalysed by 4-hydroxy-tetrahydrodipicolinate reductase: MIZ01_0982. Alternatively: 2,3,4,5-Tetrahydrodipicolinate + NADP+ + H2O <=> (2S,4S)-4-Hydroxy-2,3,4,5-tetrahydrodipicolinate + NADPH + H+ (R04199, EC 1.17.1.8). Catalysed by 4-hydroxy-tetrahydrodipicolinate reductase: MIZ01_0982.
5. 2,3,4,5-Tetrahydrodipicolinate => N-Succinyl-2-L-amino-6-oxoheptanedioate. Succinyl-CoA + 2,3,4,5-Tetrahydrodipicolinate + H2O <=> CoA + N-Succinyl-2-L-amino-6-oxoheptanedioate (R04365, EC 2.3.1.117). Catalysed by 2,3,4,5-tetrahydropyridine-2,6-dicarboxylate N-succinyltransferase: MIZ01_1246.
6. N-Succinyl-2-L-amino-6-oxoheptanedioate => N-Succinyl-LL-2,6-diaminoheptanedioate. N-Succinyl-LL-2,6-diaminoheptanedioate + 2-Oxoglutarate <=> N-Succinyl-2-L-amino-6-oxoheptanedioate + L-Glutamate (R04475, EC 2.6.1.17). Catalysed by acetylornithine/N-succinyldiaminopimelate aminotransferase: MIZ01_0957; N-succinyldiaminopimelate aminotransferase: MIZ01_1247.
7. N-Succinyl-LL-2,6-diaminoheptanedioate => LL-2,6-Diaminoheptanedioate. N-Succinyl-LL-2,6-diaminoheptanedioate + H2O <=> Succinate + LL-2,6-Diaminoheptanedioate (R02734, EC 3.5.1.18). Catalysed by succinyl-diaminopimelate desuccinylase: MIZ01_1243.
8. LL-2,6-Diaminoheptanedioate <=> meso-2,6-Diaminoheptanedioate (R02735, EC 5.1.1.7). Catalysed by diaminopimelate epimerase: MIZ01_0123.
9. meso-2,6-Diaminoheptanedioate => L-Lysine. meso-2,6-Diaminoheptanedioate <=> L-Lysine + CO2 (R00451, EC 4.1.1.20). Catalysed by diaminopimelate decarboxylase: MIZ01_0377.

Shikimate pathway, phosphoenolpyruvate + erythrose-4P => chorismate (module M00022, complete in this genome)
1. Phosphoenolpyruvate + D-Erythrose 4-phosphate => 2-Dehydro-3-deoxy-D-arabino-heptonate 7-phosphate. Phosphoenolpyruvate + D-Erythrose 4-phosphate + H2O <=> 2-Dehydro-3-deoxy-D-arabino-heptonate 7-phosphate + Orthophosphate (R01826, EC 2.5.1.54). Catalysed by 3-deoxy-7-phosphoheptulonate synthase: MIZ01_1814.
2. 2-Dehydro-3-deoxy-D-arabino-heptonate 7-phosphate => 3-Dehydroquinate. 2-Dehydro-3-deoxy-D-arabino-heptonate 7-phosphate <=> 3-Dehydroquinate + Orthophosphate (R03083, EC 4.2.3.4). Catalysed by shikimate kinase / 3-dehydroquinate synthase: MIZ01_0091.
3. 3-Dehydroquinate => 3-Dehydroshikimate. 3-Dehydroquinate <=> 3-Dehydroshikimate + H2O (R03084, EC 4.2.1.10). Catalysed by 3-dehydroquinate dehydratase II: MIZ01_2586.
4. 3-Dehydroshikimate => Shikimate. Shikimate + NADP+ <=> 3-Dehydroshikimate + NADPH + H+ (R02413, EC 1.1.1.25). Catalysed by shikimate dehydrogenase: MIZ01_0384.
5. Shikimate => Shikimate 3-phosphate. ATP + Shikimate <=> ADP + Shikimate 3-phosphate (R02412, EC 2.7.1.71). Catalysed by shikimate kinase / 3-dehydroquinate synthase: MIZ01_0091.
6. Shikimate 3-phosphate => 5-O-(1-Carboxyvinyl)-3-phosphoshikimate. Phosphoenolpyruvate + Shikimate 3-phosphate <=> Orthophosphate + 5-O-(1-Carboxyvinyl)-3-phosphoshikimate (R03460, EC 2.5.1.19). Catalysed by 3-phosphoshikimate 1-carboxyvinyltransferase: MIZ01_1811.
7. 5-O-(1-Carboxyvinyl)-3-phosphoshikimate => Chorismate. 5-O-(1-Carboxyvinyl)-3-phosphoshikimate <=> Chorismate + Orthophosphate (R01714, EC 4.2.3.5). Catalysed by chorismate synthase: MIZ01_0244.

Histidine biosynthesis, PRPP => histidine (module M00026, complete in this genome)
1. 5-Phospho-alpha-D-ribose 1-diphosphate => 1-(5-Phospho-D-ribosyl)-ATP. 1-(5-Phospho-D-ribosyl)-ATP + Diphosphate <=> ATP + 5-Phospho-alpha-D-ribose 1-diphosphate (R01071, EC 2.4.2.17). Catalysed by ATP phosphoribosyltransferase: MIZ01_0631; ATP phosphoribosyltransferase regulatory subunit: MIZ01_1228.
2. 1-(5-Phospho-D-ribosyl)-ATP => Phosphoribosyl-AMP. 1-(5-Phospho-D-ribosyl)-ATP + H2O <=> Phosphoribosyl-AMP + Diphosphate (R04035, EC 3.6.1.31). Catalysed by phosphoribosyl-ATP pyrophosphohydrolase: MIZ01_0528.
3. Phosphoribosyl-AMP => 5-(5-Phospho-D-ribosylaminoformimino)-1-(5-phosphoribosyl)-imidazole-4-carboxamide. Phosphoribosyl-AMP + H2O <=> 5-(5-Phospho-D-ribosylaminoformimino)-1-(5-phosphoribosyl)-imidazole-4-carboxamide (R04037, EC 3.5.4.19). Catalysed by phosphoribosyl-AMP cyclohydrolase: MIZ01_0527.
4. 5-(5-Phospho-D-ribosylaminoformimino)-1-(5-phosphoribosyl)-imidazole-4-carboxamide <=> N-(5'-Phospho-D-1'-ribulosylformimino)-5-amino-1-(5''-phospho-D-ribosyl)-4-imidazolecarboxamide (R04640, EC 5.3.1.16). Catalysed by phosphoribosylformimino-5-aminoimidazole carboxamide ribotide isomerase: MIZ01_0525.
5. N-(5'-Phospho-D-1'-ribulosylformimino)-5-amino-1-(5''-phospho-D-ribosyl)-4-imidazolecarboxamide => D-erythro-1-(Imidazol-4-yl)glycerol 3-phosphate. N-(5'-Phospho-D-1'-ribulosylformimino)-5-amino-1-(5''-phospho-D-ribosyl)-4-imidazolecarboxamide + L-Glutamine <=> D-erythro-1-(Imidazol-4-yl)glycerol 3-phosphate + 1-(5'-Phosphoribosyl)-5-amino-4-imidazolecarboxamide + L-Glutamate (R04558, EC 4.3.2.10). Catalysed by imidazole glycerol-phosphate synthase subunit HisF: MIZ01_0526; imidazole glycerol-phosphate synthase subunit HisH: MIZ01_0524.
6. D-erythro-1-(Imidazol-4-yl)glycerol 3-phosphate => 3-(Imidazol-4-yl)-2-oxopropyl phosphate. D-erythro-1-(Imidazol-4-yl)glycerol 3-phosphate <=> 3-(Imidazol-4-yl)-2-oxopropyl phosphate + H2O (R03457, EC 4.2.1.19). Catalysed by imidazoleglycerol-phosphate dehydratase: MIZ01_0523.
7. 3-(Imidazol-4-yl)-2-oxopropyl phosphate => L-Histidinol phosphate. L-Histidinol phosphate + 2-Oxoglutarate <=> 3-(Imidazol-4-yl)-2-oxopropyl phosphate + L-Glutamate (R03243, EC 2.6.1.9). Catalysed by histidinol-phosphate aminotransferase: MIZ01_0522, MIZ01_1815.
8. L-Histidinol phosphate => L-Histidinol. Reaction R03013. No gene is listed for this step.
9. L-Histidinol => L-Histidinal. L-Histidinol + NAD+ <=> L-Histidinal + NADH + H+ (R03012, EC 1.1.1.23). Catalysed by histidinol dehydrogenase: MIZ01_0632.
10. L-Histidinal => L-Histidine. L-Histidinal + H2O + NAD+ <=> L-Histidine + NADH + H+ (R01163, EC 1.1.1.23). Catalysed by histidinol dehydrogenase: MIZ01_0632.

Tryptophan biosynthesis, chorismate => tryptophan (module M00023, complete in this genome)
1. Chorismate => Anthranilate. Chorismate + Ammonia <=> Anthranilate + Pyruvate + H2O (R00985, EC 4.1.3.27). Catalysed by anthranilate synthase component I: MIZ01_0177; anthranilate synthase component II: MIZ01_0176. Alternatively: Chorismate + L-Glutamine <=> Anthranilate + Pyruvate + L-Glutamate (R00986, EC 4.1.3.27). Catalysed by anthranilate synthase component I: MIZ01_0177; anthranilate synthase component II: MIZ01_0176.
2. Anthranilate => N-(5-Phospho-D-ribosyl)anthranilate. N-(5-Phospho-D-ribosyl)anthranilate + Diphosphate <=> Anthranilate + 5-Phospho-alpha-D-ribose 1-diphosphate (R01073, EC 2.4.2.18). Catalysed by anthranilate phosphoribosyltransferase: MIZ01_0175.
3. N-(5-Phospho-D-ribosyl)anthranilate <=> 1-(2-Carboxyphenylamino)-1-deoxy-D-ribulose 5-phosphate (R03509, EC 5.3.1.24). Catalysed by phosphoribosylanthranilate isomerase: MIZ01_1871.
4. 1-(2-Carboxyphenylamino)-1-deoxy-D-ribulose 5-phosphate => Indoleglycerol phosphate. 1-(2-Carboxyphenylamino)-1-deoxy-D-ribulose 5-phosphate <=> Indoleglycerol phosphate + CO2 + H2O (R03508, EC 4.1.1.48). Catalysed by indole-3-glycerol phosphate synthase: MIZ01_2232.
5. Indoleglycerol phosphate => L-Tryptophan. L-Serine + Indoleglycerol phosphate <=> L-Tryptophan + D-Glyceraldehyde 3-phosphate + H2O (R02722, EC 4.2.1.20). Catalysed by tryptophan synthase alpha chain: MIZ01_1869; tryptophan synthase beta chain: MIZ01_1870.

Glycolysis, core module involving three-carbon compounds (module M00002, complete in this genome)
1. Glycerone phosphate <=> D-Glyceraldehyde 3-phosphate. D-Glyceraldehyde 3-phosphate <=> Glycerone phosphate (R01015, EC 5.3.1.1). Catalysed by triosephosphate isomerase (TIM): MIZ01_0998.
2. D-Glyceraldehyde 3-phosphate <=> 3-Phospho-D-glyceroyl phosphate. D-Glyceraldehyde 3-phosphate + Orthophosphate + NAD+ <=> 3-Phospho-D-glyceroyl phosphate + NADH + H+ (R01061, EC 1.2.1.12). Catalysed by glyceraldehyde 3-phosphate dehydrogenase (phosphorylating): MIZ01_0015.
3. 3-Phospho-D-glyceroyl phosphate <=> 3-Phospho-D-glycerate. ATP + 3-Phospho-D-glycerate <=> ADP + 3-Phospho-D-glyceroyl phosphate (R01512, EC 2.7.2.3). Catalysed by phosphoglycerate kinase: MIZ01_0016.
4. 3-Phospho-D-glycerate <=> 2-Phospho-D-glycerate. 2-Phospho-D-glycerate <=> 3-Phospho-D-glycerate (R01518, EC 5.4.2.12). Catalysed by 2,3-bisphosphoglycerate-independent phosphoglycerate mutase: MIZ01_2391.
5. 2-Phospho-D-glycerate <=> Phosphoenolpyruvate. 2-Phospho-D-glycerate <=> Phosphoenolpyruvate + H2O (R00658, EC 4.2.1.11). Catalysed by enolase 1/2/3: MIZ01_1118.
6. Phosphoenolpyruvate => Pyruvate. ATP + Pyruvate <=> ADP + Phosphoenolpyruvate (R00200, EC 2.7.1.40). Catalysed by pyruvate kinase: MIZ01_0017.

Threonine biosynthesis, aspartate => homoserine => threonine (module M00018, complete in this genome)
1. L-Aspartate => 4-Phospho-L-aspartate. Reaction R00480 (MIZ01_1304), as in step 1 of module M00016.
2. 4-Phospho-L-aspartate => L-Aspartate 4-semialdehyde. Reaction R02291 (MIZ01_1875), as in step 2 of module M00016.
3. L-Aspartate 4-semialdehyde => L-Homoserine. L-Homoserine + NAD+ <=> L-Aspartate 4-semialdehyde + NADH + H+ (R01773, EC 1.1.1.3). Catalysed by homoserine dehydrogenase: MIZ01_1971. Alternatively: L-Homoserine + NADP+ <=> L-Aspartate 4-semialdehyde + NADPH + H+ (R01775, EC 1.1.1.3). Catalysed by homoserine dehydrogenase: MIZ01_1971.
4. L-Homoserine => O-Phospho-L-homoserine. ATP + L-Homoserine <=> ADP + O-Phospho-L-homoserine (R01771, EC 2.7.1.39). Catalysed by homoserine kinase type II: MIZ01_2572.
5. O-Phospho-L-homoserine => L-Threonine. O-Phospho-L-homoserine + H2O <=> L-Threonine + Orthophosphate (R01466, EC 4.2.3.1). Catalysed by threonine synthase: MIZ01_1970.

Ornithine biosynthesis, glutamate => ornithine (module M00028, complete in this genome)
1. L-Glutamate => N-Acetyl-L-glutamate. Acetyl-CoA + L-Glutamate <=> CoA + N-Acetyl-L-glutamate (R00259, EC 2.3.1.1). Catalysed by glutamate N-acetyltransferase / amino-acid N-acetyltransferase: MIZ01_2474; amino-acid N-acetyltransferase: MIZ01_2686.
2. N-Acetyl-L-glutamate => N-Acetyl-L-glutamate 5-phosphate. ATP + N-Acetyl-L-glutamate <=> ADP + N-Acetyl-L-glutamate 5-phosphate (R02649, EC 2.7.2.8). Catalysed by acetylglutamate kinase: MIZ01_0670.
3. N-Acetyl-L-glutamate 5-phosphate => N-Acetyl-L-glutamate 5-semialdehyde. N-Acetyl-L-glutamate 5-semialdehyde + Orthophosphate + NADP+ <=> N-Acetyl-L-glutamate 5-phosphate + NADPH + H+ (R03443, EC 1.2.1.38). Catalysed by N-acetyl-gamma-glutamyl-phosphate reductase: MIZ01_2186.
4. N-Acetyl-L-glutamate 5-semialdehyde => N-Acetylornithine. N-Acetylornithine + 2-Oxoglutarate <=> N-Acetyl-L-glutamate 5-semialdehyde + L-Glutamate (R02283, EC 2.6.1.11). Catalysed by acetylornithine/N-succinyldiaminopimelate aminotransferase: MIZ01_0957.
5. N-Acetylornithine => L-Ornithine. N-Acetylornithine + L-Glutamate <=> L-Ornithine + N-Acetyl-L-glutamate (R02282, EC 2.3.1.35). Catalysed by glutamate N-acetyltransferase / amino-acid N-acetyltransferase: MIZ01_2474.

Pentose phosphate pathway, non-oxidative phase, fructose-6P => ribose-5P (module M00007, complete in this genome)
1. D-Fructose 6-phosphate + D-Glyceraldehyde 3-phosphate <=> D-Erythrose 4-phosphate + D-Xylulose 5-phosphate (R01067, EC 2.2.1.1). Catalysed by transketolase: MIZ01_0014.
2. D-Erythrose 4-phosphate + D-Fructose 6-phosphate <=> Sedoheptulose 7-phosphate + D-Glyceraldehyde 3-phosphate. Sedoheptulose 7-phosphate + D-Glyceraldehyde 3-phosphate <=> D-Erythrose 4-phosphate + D-Fructose 6-phosphate (R08575, EC 2.2.1.2). Catalysed by transaldolase: MIZ01_1772.
3. Sedoheptulose 7-phosphate + D-Glyceraldehyde 3-phosphate <=> D-Ribose 5-phosphate + D-Xylulose 5-phosphate (R01641, EC 2.2.1.1). Catalysed by transketolase: MIZ01_0014.
4. D-Xylulose 5-phosphate <=> D-Ribulose 5-phosphate. D-Ribulose 5-phosphate <=> D-Xylulose 5-phosphate (R01529, EC 5.1.3.1). Catalysed by ribulose-phosphate 3-epimerase: MIZ01_0179.
5. D-Ribulose 5-phosphate <=> D-Ribose 5-phosphate. D-Ribose 5-phosphate <=> D-Ribulose 5-phosphate (R01056, EC 5.3.1.6). Catalysed by ribose 5-phosphate isomerase A: MIZ01_2501.

Citrate cycle, first carbon oxidation, oxaloacetate => 2-oxoglutarate (module M00010, complete in this genome)
1. Oxaloacetate + Acetyl-CoA => Citrate. Citrate + CoA <=> Acetyl-CoA + H2O + Oxaloacetate (R00351, EC 2.3.3.1, 2.3.3.5). Catalysed by citrate synthase: MIZ01_1609; 2-methylcitrate synthase: MIZ01_1766.
2. Citrate => Isocitrate. Citrate <=> cis-Aconitate + H2O (R01325, EC 4.2.1.3). Catalysed by aconitate hydratase: MIZ01_1668. Then: Isocitrate <=> cis-Aconitate + H2O (R01900, EC 4.2.1.3). Catalysed by aconitate hydratase: MIZ01_1668. Alternatively: Citrate <=> Isocitrate (R01324, EC 4.2.1.3). Catalysed by aconitate hydratase: MIZ01_1668.
3. Isocitrate => 2-Oxoglutarate. Isocitrate + NADP+ <=> Oxalosuccinate + NADPH + H+ (R01899, EC 1.1.1.42). Catalysed by isocitrate dehydrogenase: MIZ01_0908. Then: Oxalosuccinate <=> 2-Oxoglutarate + CO2 (R00268, EC 1.1.1.42). Catalysed by isocitrate dehydrogenase: MIZ01_0908. Alternatively: Isocitrate + NADP+ <=> 2-Oxoglutarate + CO2 + NADPH + H+ (R00267, EC 1.1.1.42). Catalysed by isocitrate dehydrogenase: MIZ01_0908.

Proline biosynthesis, glutamate => proline (module M00015, complete in this genome)
1. L-Glutamate => L-Glutamyl 5-phosphate. ATP + L-Glutamate <=> ADP + L-Glutamyl 5-phosphate (R00239, EC 2.7.2.11). Catalysed by glutamate 5-kinase: MIZ01_0938.
2. L-Glutamyl 5-phosphate => L-Glutamate 5-semialdehyde. L-Glutamate 5-semialdehyde + Orthophosphate + NADP+ <=> L-Glutamyl 5-phosphate + NADPH + H+ (R03313, EC 1.2.1.41). Catalysed by glutamate-5-semialdehyde dehydrogenase: MIZ01_2233.
3. L-Glutamate 5-semialdehyde => (S)-1-Pyrroline-5-carboxylate. L-Glutamate 5-semialdehyde <=> (S)-1-Pyrroline-5-carboxylate + H2O (R03314). Non-enzymatic.
4. (S)-1-Pyrroline-5-carboxylate => L-Proline. L-Proline + NADP+ <=> (S)-1-Pyrroline-5-carboxylate + NADPH + H+ (R01251, EC 1.5.1.2). Catalysed by pyrroline-5-carboxylate reductase: MIZ01_2533.

Arginine biosynthesis, ornithine => arginine (module M00844, complete in this genome)
1. Carbamoyl phosphate + L-Ornithine => L-Citrulline. Carbamoyl phosphate + L-Ornithine <=> Orthophosphate + L-Citrulline (R01398, EC 2.1.3.3). Catalysed by ornithine carbamoyltransferase: MIZ01_0956.
2. L-Citrulline + L-Aspartate => N-(L-Arginino)succinate. ATP + L-Citrulline + L-Aspartate <=> AMP + Diphosphate + N-(L-Arginino)succinate (R01954, EC 6.3.4.5). Catalysed by argininosuccinate synthase: MIZ01_0954.
3. N-(L-Arginino)succinate => L-Arginine + Fumarate. N-(L-Arginino)succinate <=> Fumarate + L-Arginine (R01086, EC 4.3.2.1). Catalysed by argininosuccinate lyase: MIZ01_0158.

Cysteine biosynthesis, serine => cysteine (module M00021, complete in this genome)
1. L-Serine => O-Acetyl-L-serine. L-Serine + Acetyl-CoA <=> O-Acetyl-L-serine + CoA (R00586, EC 2.3.1.30). Catalysed by serine O-acetyltransferase: MIZ01_0761, MIZ01_2010.
2. O-Acetyl-L-serine + Hydrogen sulfide => L-Cysteine. O-Acetyl-L-serine + Hydrogen sulfide <=> L-Cysteine + Acetate (R00897, EC 2.5.1.47). Catalysed by cysteine synthase: MIZ01_1788.

Methionine biosynthesis, aspartate => homoserine => methionine (module M00017, partly present)
1. L-Aspartate => 4-Phospho-L-aspartate. Reaction R00480 (MIZ01_1304), as in step 1 of module M00016.
2. 4-Phospho-L-aspartate => L-Aspartate 4-semialdehyde. Reaction R02291 (MIZ01_1875), as in step 2 of module M00016.
3. L-Aspartate 4-semialdehyde => L-Homoserine. Reaction R01773 (MIZ01_1971), as in step 3 of module M00018. Alternatively: Reaction R01775 (MIZ01_1971), as in step 3 of module M00018.
4. L-Homoserine => O-Succinyl-L-homoserine. Succinyl-CoA + L-Homoserine <=> CoA + O-Succinyl-L-homoserine (R01777, EC 2.3.1.46). Catalysed by homoserine O-acetyltransferase/O-succinyltransferase: MIZ01_0035.
5. O-Succinyl-L-homoserine => L-Cystathionine. Reaction R03260. No gene is listed for this step.
6. From the product of step 3: L-Homoserine => O-Phospho-L-homoserine. Reaction R01771 (MIZ01_2572), as in step 4 of module M00018.
7. O-Phospho-L-homoserine => L-Cystathionine. Reaction R13363. No gene is listed for this step.
8. L-Cystathionine => L-Homocysteine. Reaction R01286. No gene is listed for this step.
9. L-Homocysteine => L-Methionine. 5-Methyltetrahydrofolate + L-Homocysteine <=> Tetrahydrofolate + L-Methionine (R00946, EC 2.1.1.13). Catalysed by 5-methyltetrahydrofolate--homocysteine methyltransferase: MIZ01_0057.

Tyrosine biosynthesis, chorismate => HPP => tyrosine (module M00025, partly present)
1. Chorismate <=> Prephenate (R01715, EC 5.4.99.5). Catalysed by chorismate mutase / prephenate dehydratase: MIZ01_1816.
2. Prephenate => 3-(4-Hydroxyphenyl)pyruvate. Prephenate + NAD+ <=> 3-(4-Hydroxyphenyl)pyruvate + CO2 + NADH + H+ (R01728, EC 1.3.1.12). Catalysed by prephenate dehydrogenase: MIZ01_1813.
3. 3-(4-Hydroxyphenyl)pyruvate => L-Tyrosine. L-Tyrosine + 2-Oxoglutarate <=> 3-(4-Hydroxyphenyl)pyruvate + L-Glutamate (R00734, EC 2.6.1.1, 2.6.1.9). Catalysed by aspartate aminotransferase: MIZ01_1551; histidinol-phosphate aminotransferase: MIZ01_0522, MIZ01_1815.

Isoleucine biosynthesis, pyruvate => 2-oxobutanoate (module M00535, partly present)
1. Pyruvate => (R)-2-Methylmalate. Reaction R07399. No gene is listed for this step.
2. (R)-2-Methylmalate => 2-Methylmaleate. (R)-2-Methylmalate <=> 2-Methylmaleate + H2O (R03896, EC 4.2.1.35). Catalysed by 3-isopropylmalate/(R)-2-methylmalate dehydratase large subunit: MIZ01_1879; 3-isopropylmalate/(R)-2-methylmalate dehydratase small subunit: MIZ01_1877.
3. 2-Methylmaleate => D-erythro-3-Methylmalate. 2-Methylmaleate + H2O <=> D-erythro-3-Methylmalate (R03898, EC 4.2.1.35). Catalysed by 3-isopropylmalate/(R)-2-methylmalate dehydratase large subunit: MIZ01_1879; 3-isopropylmalate/(R)-2-methylmalate dehydratase small subunit: MIZ01_1877.
4. D-erythro-3-Methylmalate => 2-Oxobutanoate. 2-Oxobutanoate + CO2 + NADH + H+ <=> D-erythro-3-Methylmalate + NAD+ (R00994, EC 1.1.1.85). Catalysed by 3-isopropylmalate dehydrogenase: MIZ01_1876.

Serine biosynthesis, glycerate-3P => serine (module M00020, partly present)
1. 3-Phospho-D-glycerate <=> 3-Phosphonooxypyruvate. Reaction R01513. No gene is listed for this step.
2. 3-Phosphonooxypyruvate <=> O-Phospho-L-serine. O-Phospho-L-serine + 2-Oxoglutarate <=> 3-Phosphonooxypyruvate + L-Glutamate (R04173, EC 2.6.1.52). Catalysed by phosphoserine aminotransferase: MIZ01_1817, MIZ01_2261.
3. O-Phospho-L-serine => L-Serine. O-Phospho-L-serine + H2O <=> L-Serine + Orthophosphate (R00582, EC 3.1.3.3). Catalysed by phosphoserine phosphatase: MIZ01_1987.

Formaldehyde assimilation, ribulose monophosphate pathway (module M00345, partly present)
1. D-Ribulose 5-phosphate + Formaldehyde <=> D-arabino-Hex-3-ulose 6-phosphate. Reaction R05338. No gene is listed for this step.
2. D-arabino-Hex-3-ulose 6-phosphate <=> D-Fructose 6-phosphate. Reaction R05339. No gene is listed for this step.
3. D-Fructose 6-phosphate <=> D-Fructose 1,6-bisphosphate. ATP + D-Fructose 6-phosphate <=> ADP + D-Fructose 1,6-bisphosphate (R00756, EC 2.7.1.11). Catalysed by ATP-dependent phosphofructokinase / diphosphate-dependent phosphofructokinase: MIZ01_1148.
4. D-Fructose 1,6-bisphosphate <=> D-Glyceraldehyde 3-phosphate. D-Fructose 1,6-bisphosphate <=> Glycerone phosphate + D-Glyceraldehyde 3-phosphate (R01068, EC 4.1.2.13). Catalysed by fructose-bisphosphate aldolase, class II: MIZ01_0018, MIZ01_0479; fructose-bisphosphate aldolase, class I: MIZ01_1254.

Further reactions
L-Threonine => 2-Oxobutanoate. L-Threonine <=> 2-Oxobutanoate + Ammonia (R00996, EC 4.3.1.19). Catalysed by threonine dehydratase: MIZ01_2514.
L-Methionine => S-Adenosyl-L-methionine. Orthophosphate + Diphosphate + S-Adenosyl-L-methionine <=> ATP + L-Methionine + H2O (R00177, EC 2.5.1.6). Catalysed by S-adenosylmethionine synthetase: MIZ01_0141.
Prephenate => Phenylpyruvate. Prephenate <=> Phenylpyruvate + H2O + CO2 (R01373, EC 4.2.1.51). Catalysed by chorismate mutase / prephenate dehydratase: MIZ01_1816.
Phenylpyruvate => L-Phenylalanine. L-Phenylalanine + 2-Oxoglutarate <=> Phenylpyruvate + L-Glutamate (R00694, EC 2.6.1.1, 2.6.1.9). Catalysed by aspartate aminotransferase: MIZ01_1551; histidinol-phosphate aminotransferase: MIZ01_0522, MIZ01_1815.
L-Arogenate => L-Phenylalanine. L-Arogenate <=> L-Phenylalanine + H2O + CO2 (R00691, EC 4.2.1.51). Catalysed by chorismate mutase / prephenate dehydratase: MIZ01_1816.
D-Ribose 5-phosphate => 5-Phospho-alpha-D-ribose 1-diphosphate. ATP + D-Ribose 5-phosphate <=> AMP + 5-Phospho-alpha-D-ribose 1-diphosphate (R01049, EC 2.7.6.1). Catalysed by ribose-phosphate pyrophosphokinase: MIZ01_2079.
3-Methyl-2-oxobutanoic acid => alpha-Isopropylmalate. alpha-Isopropylmalate + CoA <=> Acetyl-CoA + 3-Methyl-2-oxobutanoic acid + H2O (R01213, EC 2.3.3.13). Catalysed by 2-isopropylmalate synthase: MIZ01_0673, MIZ01_1880.
alpha-Isopropylmalate => (2R,3S)-3-Isopropylmalate. (2R,3S)-3-Isopropylmalate <=> alpha-Isopropylmalate (R10170, EC 4.2.1.33). Catalysed by 3-isopropylmalate/(R)-2-methylmalate dehydratase large subunit: MIZ01_1879; 3-isopropylmalate/(R)-2-methylmalate dehydratase small subunit: MIZ01_1877.
(2R,3S)-3-Isopropylmalate => 4-Methyl-2-oxopentanoate. (2R,3S)-3-Isopropylmalate + NAD+ <=> 4-Methyl-2-oxopentanoate + CO2 + NADH + H+ (R10052, EC 1.1.1.85). Catalysed by 3-isopropylmalate dehydrogenase: MIZ01_1876.
L-Aspartate <=> Oxaloacetate. L-Aspartate + 2-Oxoglutarate <=> Oxaloacetate + L-Glutamate (R00355, EC 2.6.1.1). Catalysed by aspartate aminotransferase: MIZ01_1551.
L-Aspartate => L-Asparagine. ATP + L-Aspartate + L-Glutamine + H2O <=> AMP + Diphosphate + L-Asparagine + L-Glutamate (R00578, EC 6.3.5.4). Catalysed by asparagine synthase (glutamine-hydrolysing): MIZ01_1724.
L-Glutamate => L-Glutamine. ATP + L-Glutamate + Ammonia <=> ADP + Orthophosphate + L-Glutamine (R00253, EC 6.3.1.2). Catalysed by glutamine synthetase: MIZ01_2664.
L-Glutamine => L-Glutamate. 2 L-Glutamate + NADP+ <=> L-Glutamine + 2-Oxoglutarate + NADPH + H+ (R00114, EC 1.4.1.13). Catalysed by glutamate synthase (NADPH) large chain: MIZ01_0093; glutamate synthase (NADPH) small chain: MIZ01_0094.
Glycine <=> L-Serine. 5,10-Methylenetetrahydrofolate + Glycine + H2O <=> Tetrahydrofolate + L-Serine (R00945, EC 2.1.2.1). Catalysed by glycine hydroxymethyltransferase: MIZ01_0574.
L-Serine => Pyruvate. L-Serine <=> Pyruvate + Ammonia (R00220, EC 4.3.1.19). Catalysed by threonine dehydratase: MIZ01_2514.
2-Oxoglutarate <=> L-Glutamate. L-Alanine + 2-Oxoglutarate <=> Pyruvate + L-Glutamate (R00258, EC 2.6.1.2). Catalysed by alanine-synthesizing transaminase: MIZ01_1972.
(S)-1-Pyrroline-5-carboxylate => L-Proline. L-Proline + NAD+ <=> (S)-1-Pyrroline-5-carboxylate + NADH + H+ (R01248, EC 1.5.1.2). Catalysed by pyrroline-5-carboxylate reductase: MIZ01_2533.
O-Phospho-L-serine => L-Cysteine. O-Phospho-L-serine + Hydrogen sulfide <=> L-Cysteine + Orthophosphate (R07274, EC 2.5.1.47). Catalysed by cysteine synthase: MIZ01_1788.
O-Acetyl-L-serine => S-Sulfo-L-cysteine. O-Acetyl-L-serine + Thiosulfate <=> S-Sulfo-L-cysteine + Acetate (R03132, EC 2.5.1.144). Catalysed by S-sulfo-L-cysteine synthase (O-acetyl-L-serine-dependent): MIZ01_1787.
L-Histidinol => L-Histidine. L-Histidinol + 2 NAD+ + H2O <=> L-Histidine + 2 NADH + 2 H+ (R01158, EC 1.1.1.23). Catalysed by histidinol dehydrogenase: MIZ01_0632.
L-Leucine <=> 4-Methyl-2-oxopentanoate. L-Leucine + 2-Oxoglutarate <=> 4-Methyl-2-oxopentanoate + L-Glutamate (R01090, EC 2.6.1.42). Catalysed by branched-chain amino acid aminotransferase: MIZ01_1852.

Modules complete in this genome
Valine/isoleucine biosynthesis, pyruvate => valine / 2-oxobutanoate => isoleucine (M00019)
Cysteine biosynthesis, serine => cysteine (M00021)
Shikimate pathway, phosphoenolpyruvate + erythrose-4P => chorismate (M00022)
Tryptophan biosynthesis, chorismate => tryptophan (M00023)
Histidine biosynthesis, PRPP => histidine (M00026)
Ornithine biosynthesis, glutamate => ornithine (M00028)
Citrate cycle, first carbon oxidation, oxaloacetate => 2-oxoglutarate (M00010)
Glycolysis, core module involving three-carbon compounds (M00002)
PRPP biosynthesis, ribose-5P => PRPP (M00005)
Pentose phosphate pathway, non-oxidative phase, fructose-6P => ribose-5P (M00007)
Proline biosynthesis, glutamate => proline (M00015)
Lysine biosynthesis, succinyl-DAP pathway, aspartate => lysine (M00016)
Threonine biosynthesis, aspartate => homoserine => threonine (M00018)
Isoleucine biosynthesis, threonine => 2-oxobutanoate => isoleucine (M00570)
Leucine biosynthesis, 2-oxoisovalerate => 2-oxoisocaproate (M00432)
Arginine biosynthesis, ornithine => arginine (M00844)
